VITAMIN C METABOLISM in an organism or community that the file does not name
Subsystem of model (LewisLabUCSD/iCHO3K), a genome-scale metabolic model of an organism or community that the file does not name. It holds 6 reactions and 4 genes.

1. gluconolactonase, endoplasmic reticulum (GLNLASEer), EC 3.1.1.17, 3.1.1.25
   H+ + L-gulonate <=> H2O + L-gulono-1,4-lactone  (endoplasmic reticulum)
   Genes: 100752401

2. uronolactonase, endoplasmic reticulum (UROLACer), EC 3.1.1.19
   H+ + D-glucuronate <=> H2O + D-glucurono-6,3-lactone  (endoplasmic reticulum)

3. dehydroascorbate reductase (DASCBR)
   H+ + NADPH(-4) + dehydroascorbic acid => NADP(-3) + L-ascorbate  (cytosol)
   Genes: (100757688) or (100766426) or (100758427)

4. ascorbic acid oxidase (ASCBOX)
   2 H+ + L-ascorbate + 2 superoxide => 2 Hydrogen peroxide + dehydroascorbic acid  (cytosol)

5. Glutathione dehydrogenase (dehydroascorbate reductase) (GTHDH), EC 1.8.5.1
   dehydroascorbic acid + 2 Reduced glutathione => L-ascorbate + Oxidized glutathione  (cytosol)
   Genes: (100757688) or (100766426) or (100758427)

6. glucuronolactone reductase (GLRASE), EC 1.1.1.20
   NADP(-3) + L-gulono-1,4-lactone <=> H+ + NADPH(-4) + D-glucurono-6,3-lactone  (cytosol)

Genes: 100757688, 100766426, 100758427, 100752401